One subsystem of Path2Models BMID000000140247, a genome-scale metabolic model of Pseudomonas aeruginosa (strain UCBPP-PA14): 28 reactions and 66 genes.
The model assigns no subsystems; reactions are grouped by the KEGG pathway of their KEGG reaction, so a group may be only a fragment of its pathway. Arrows are two-way because the pipeline did not curate directions.

reaction | equation | compartment | EC | gene rule | PMID
L-Glutamate:ammonia ligase (ADP-forming) | H(+) + L-glutamine zwitterion + ADP + phosphate ⇌ NH4(+) + ATP + L-glutamate | intracellular | 6.3.1.2 | PA14_03860 or PA14_03880 or PA14_20670 or PA14_38140 or PA14_44240 or PA14_67600 or PA14_72690 or PA14_72850 or PA14_43320 or PA14_46970 or MetaCyc_GI5K_311_MONOMER or MetaCyc_GI5K_313_MONOMER or MetaCyc_GI5K_1661_MONOMER or MetaCyc_GI5K_3085_MONOMER or MetaCyc_GI5K_3577_MONOMER or MetaCyc_GI5K_5510_MONOMER or MetaCyc_GI5K_5915_MONOMER or MetaCyc_GI5K_5930_MONOMER | -
L-Glutamate:NADP+ oxidoreductase (transaminating) | H(+) + 2-oxoglutarate + L-glutamine zwitterion + NADPH ⇌ NADP(+) + 2 L-glutamate | intracellular | 1.4.1.13 | PA14_05750 or PA14_66560 or PA14_66570 or PA14_24445 or PA14_60710 or PA14_00640 or PA14_19370 or PA14_37560 or MetaCyc_GI5K_5425_MONOMER or MetaCyc_GI5K_5426_MONOMER | -
L-glutamate:NAD+ oxidoreductase (transaminating) | H(+) + NADH(2-) + 2-oxoglutarate + L-glutamine zwitterion ⇌ NAD(+) + 2 L-glutamate | intracellular | 1.4.1.14 | PA14_05750 or PA14_66560 or PA14_66570 or PA14_24445 or PA14_60710 or PA14_00640 or PA14_19370 or PA14_37560 | -
L-glutamate:NAD+ oxidoreductase (deaminating) | H2O + NAD(+) + L-glutamate ⇌ H(+) + NADH(2-) + NH4(+) + 2-oxoglutarate | intracellular | 1.4.1.2, 1.4.1.3, 1.4.1.4 | PA14_24445 or PA14_60710 or PA14_05750 or PA14_66560 or PA14_66570 or MetaCyc_GI5K_1979_MONOMER | -
L-Glutamate:NADP+ oxidoreductase (deaminating) | H2O + NADP(+) + L-glutamate ⇌ H(+) + NH4(+) + 2-oxoglutarate + NADPH | intracellular | 1.4.1.13, 1.4.1.2, 1.4.1.3, 1.4.1.4 | PA14_60710 or PA14_05750 or PA14_24445 or PA14_66560 or PA14_66570 or MetaCyc_GI5K_4956_MONOMER or MetaCyc_GI5K_5425_MONOMER or MetaCyc_GI5K_5426_MONOMER | -
ammonia:NAD+ oxidoreductase | 2 H(+) + NADH(2-) + hydroxylamine ⇌ NH4(+) + H2O + NAD(+) | intracellular | 1.7.1.10, 1.7.99.1 | PA14_06650 or PA14_06750 | -
NIRBD-RXN.c | 5 H(+) + 3 NADH(2-) + nitrite ⇌ NH4(+) + 2 H2O + 3 NAD(+) | intracellular | 1.6.6.-, 1.7.1.4 | PA14_41530 or PA14_41540 | -
nitrite:NAD+ oxidoreductase | H(+) + NADH(2-) + nitrate ⇌ nitrite + H2O + NAD(+) | intracellular | 1.17.3.2, 1.7.1.1, 1.7.1.2 | PA14_13780 or PA14_13800 or PA14_13810 or PA14_13830 or PA14_41560 or PA14_49250 or PA14_49260 | -
nitrous-oxide:NAD+ oxidoreductase | H2O + dinitrogen oxide + NAD(+) ⇌ H(+) + NADH(2-) + 2 nitric oxide | intracellular | 1.7.1.14, 1.7.2.5, 1.7.99.7 | PA14_06810 or PA14_06830 | -
nitric-oxide:ferricytochrome-c oxidoreductase | H2O + nitric oxide + ferricytochrome c ⇌ H(+) + nitrite + ferrocytochrome c | intracellular | 1.7.2.1 | PA14_06650 or PA14_06750 | -
nitrogen:ferricytochrome-c oxidoreductase (N2O-forming) | H2O + 2 ferricytochrome c + dinitrogen ⇌ 2 H(+) + 2 ferrocytochrome c + dinitrogen oxide | intracellular | 1.7.2.4 | PA14_20200 | -
nitrous-oxide:ferricytochrome-c oxidoreductase | H2O + 2 ferricytochrome c + dinitrogen oxide ⇌ 2 H(+) + 2 nitric oxide + 2 ferrocytochrome c | intracellular | 1.7.2.5 | PA14_06810 or PA14_06830 | -
ammonia:ferricytochrome-c oxidoreductase | 6 H(+) + nitrite + 6 ferrocytochrome c ⇌ NH4(+) + 2 H2O + 6 ferricytochrome c | intracellular | 1.7.2.2 | PA14_41530 or PA14_41540 | -
Nitrite reductase (NAD(P)H) | 5 H(+) + nitrite + 3 NADPH ⇌ NH4(+) + 2 H2O + 3 NADP(+) | intracellular | 1.7.1.4 | PA14_41530 or PA14_41540 or MetaCyc_GI5K_535_MONOMER or MetaCyc_GI5K_3354_MONOMER or MetaCyc_GI5K_3355_MONOMER | -
nitrite:NADP+ oxidoreductase | H(+) + nitrate + NADPH ⇌ nitrite + H2O + NADP(+) | intracellular | 1.7.1.1, 1.7.1.2, 1.7.1.3 | PA14_13780 or PA14_13800 or PA14_13810 or PA14_13830 or PA14_41560 or PA14_49250 or PA14_49260 or MetaCyc_GI5K_3356_MONOMER or MetaCyc_GI5K_3979_MONOMER or MetaCyc_GI5K_3982_MONOMER | -
nitrous-oxide:NADP+ oxidoreductase | H2O + NADP(+) + dinitrogen oxide ⇌ H(+) + 2 nitric oxide + NADPH | intracellular | 1.7.1.14, 1.7.2.5 | PA14_06810 or PA14_06830 or MetaCyc_GI5K_539_MONOMER or MetaCyc_GI5K_540_MONOMER | -
nitric-oxide:oxidized azurin oxidoreductase | H2O + nitric oxide + an oxidized azurin ⇌ H(+) + nitrite + a reduced azurin | intracellular | 1.7.2.1 | PA14_06650 or PA14_06750 | -
nitrite:acceptor oxidoreductase | nitrite + H2O + an oxidized electron acceptor ⇌ nitrate + AH2 | intracellular | 1.7.99.4 | PA14_13780 or PA14_13800 or PA14_13810 or PA14_13830 or PA14_41560 or PA14_49250 or PA14_49260 or MetaCyc_GI5K_1107_MONOMER or MetaCyc_GI5K_1108_MONOMER or MetaCyc_GI5K_3979_MONOMER or MetaCyc_GI5K_3981_MONOMER or MetaCyc_GI5K_3982_MONOMER | -
nitrite:ferredoxin oxidoreductase | nitrite + 2 oxidized ferredoxin + H2O ⇌ 2 reduced ferredoxin + nitrate | intracellular | 1.7.7.2 | PA14_13780 or PA14_13800 or PA14_13810 or PA14_13830 or PA14_41560 or PA14_49250 or PA14_49260 or MetaCyc_GI5K_3356_MONOMER or MetaCyc_GI5K_3979_MONOMER or MetaCyc_GI5K_3982_MONOMER | -
Ammonia:ferredoxin oxidoreductase | 7 H(+) + nitrite + 6 reduced ferredoxin ⇌ NH4(+) + 6 oxidized ferredoxin + 2 H2O | intracellular | 1.7.7.1 | PA14_41530 or PA14_41540 | -
Carbon-dioxide:ammonia ligase (ADP-forming,carbamate-phosphorylating) | 3 H(+) + carbamoyl phosphate(2-) + 2 ADP + phosphate ⇌ CO(2) + NH4(+) + H2O + 2 ATP | intracellular | 6.3.4.16 | PA14_68350 | -
carbonate hydro-lyase (carbon-dioxide-forming) | H(+) + bicarbonate ⇌ CO(2) + H2O | intracellular | 1.6.5.4, 4.2.1.1 | PA14_01240 or PA14_37950 or PA14_61860 or MetaCyc_GI5K_105_MONOMER or MetaCyc_GI5K_3071_MONOMER or MetaCyc_GI5K_5049_MONOMER | -
Cyanate C-N-lyase | H(+) + CO(2) + carbamate ⇌ H(+) + isocyanic acid + bicarbonate | intracellular | 4.2.1.104 | PA14_37965 | -
carbamate hydro-lyase | 2 H(+) + carbamate ⇌ CO(2) + NH4(+) | intracellular | 3.5.1.110, 4.2.1.104 | - | -
R09809 | H2O + dinitrogen oxide ⇌ NH4(+) + nitric oxide | intracellular | 1.7.1.14 | PA14_06810 or PA14_06830 | -
R09808 | dinitrogen oxide + dinitrogen ⇌ hydrogen azide + nitric oxide | intracellular | 1.7.1.14 | PA14_06810 or PA14_06830 | -
ethylnitronate:oxygen 2-oxidoreductase (nitrite-forming) | H(+) + nitrite + H2O + flavin mononucleotide + acetaldehyde ⇌ FMNH2 + nitroethane + dioxygen | intracellular | 1.13.12.16 | PA14_08460 or PA14_09580 or PA14_51080 | -
ATP:carbamate phosphotransferase | ATP + carbamate ⇌ carbamoyl phosphate(2-) + ADP | intracellular | 2.7.2.2, 6.3.4.16 | PA14_68350 | -

Genes: PA14_05750, PA14_66560, PA14_66570, PA14_24445, PA14_60710, PA14_00640, PA14_19370, PA14_37560, MetaCyc_GI5K_5425_MONOMER, MetaCyc_GI5K_5426_MONOMER, MetaCyc_GI5K_1979_MONOMER, MetaCyc_GI5K_4956_MONOMER, PA14_03860, PA14_03880, PA14_20670, PA14_38140, PA14_44240, PA14_67600, PA14_72690, PA14_72850, PA14_43320, PA14_46970, MetaCyc_GI5K_311_MONOMER, MetaCyc_GI5K_313_MONOMER, MetaCyc_GI5K_1661_MONOMER, MetaCyc_GI5K_3085_MONOMER, MetaCyc_GI5K_3577_MONOMER, MetaCyc_GI5K_5510_MONOMER, MetaCyc_GI5K_5915_MONOMER, MetaCyc_GI5K_5930_MONOMER, PA14_13780, PA14_13800, PA14_13810, PA14_13830, PA14_41560, PA14_49250, PA14_49260, MetaCyc_GI5K_1107_MONOMER, MetaCyc_GI5K_1108_MONOMER, MetaCyc_GI5K_3979_MONOMER, MetaCyc_GI5K_3981_MONOMER, MetaCyc_GI5K_3982_MONOMER, PA14_08460, PA14_09580, PA14_51080, PA14_06650, PA14_06750, PA14_41530, PA14_41540, MetaCyc_GI5K_535_MONOMER, MetaCyc_GI5K_3354_MONOMER, MetaCyc_GI5K_3355_MONOMER, PA14_20200, PA14_01240, PA14_37950, PA14_61860, MetaCyc_GI5K_105_MONOMER, MetaCyc_GI5K_3071_MONOMER, MetaCyc_GI5K_5049_MONOMER, PA14_37965, PA14_68350, PA14_06810, PA14_06830, MetaCyc_GI5K_3356_MONOMER, MetaCyc_GI5K_539_MONOMER, MetaCyc_GI5K_540_MONOMER

Subsystem: Nitrogen metabolism